# Phosphatidylethanolamine Biosynthesis PE(20:0/20:5(5Z,8Z,11Z,14Z,16E)-OH(18)) (SMP0127351)

Organism: Homo sapiens
Category: Metabolic

## Summary
Phosphatidylethanolamines (PE) are a class of phospholipids that incorporate a phosphoric acid headgroup into a diacylglycerol backbone. They are the second most abundant phospholipid in eukaryotic cell membranes, and contrary to phosphatidylcholine, it is concentrated with phosphatidylserine in the cell membrane's inner leaflet. In Homo sapiens, there exist two phosphatidylethanolamine biosynthesis pathways. In the visualization, all enzymes that are dark green in colour are membrane-localized. The first pathway synthesizes phosphatidylethanolamine from ethanolamine via the Kennedy pathway. First, the cytosol-localized enzyme choline/ethanolamine kinase catalyzes the conversion of choline into phosphocholine. Second, choline-phosphate cytidylyltransferase, localized to the endoplasmic reticulum membrane, catalyzes the conversion of phosphocholine to CDP-choline. Last, choline/ethanolaminephosphotransferase catalyzes phosphatidylcholine biosynthesis from CDP-choline. It requires either magnesium or manganese ions as cofactors. Phosphatidylethanolamine is also synthesized from phosphatidylserine at the mitochondrial inner membrane by phosphatidylserine decarboxylase. Phosphatidylserine, itself, is synthesized using a base-exchange reaction with phosphatidylcholine. This reaction is catalyzed by phosphatidylserine synthase which is located in the endoplasmic reticulum membrane.

## Reactions among these elements
1. Ethanolamine + Adenosine triphosphate => O-Phosphoethanolamine + Adenosine diphosphate + Hydrogen Ion; catalyst: Choline/ethanolamine kinase (CHKA)
2. Cytidine triphosphate + O-Phosphoethanolamine => Pyrophosphate + CDP-ethanolamine; catalyst: Ethanolamine-phosphate cytidylyltransferase (PCYT2)

## Proteins
Choline/ethanolamine kinase (CHKB, Q9Y259); Ethanolamine-phosphate cytidylyltransferase (PCYT2, Q99447); PhosphatidylSerine SYnthase; Choline/EthanolaminePhosphoTransferase

## Genes in the diagram
CHKA, PTDSS1, PISD, CEPT1

## Metabolites
Adenosine diphosphate; Adenosine triphosphate; Carbon dioxide; CDP-ethanolamine; Choline; Cytidine monophosphate; Cytidine triphosphate; Ethanolamine; Hydrogen Ion; L-Serine; O-Phosphoethanolamine; Phosphatidylcholine; Pyrophosphate

## References
PMID 22791820, PMID 10893425, PMID 19915674, PMID 1618328, PMID 16554811, PMID 15489334, PMID 9083101, PMID 14702039